Propanoate metabolism in an organism or community that the file does not name
Subsystem of Aliivibrio_sp_S50_bc45_testmultiplegenomes (TheMEMOLab/SalmonMicrobialGenomeAtlas_SMGA), a genome-scale metabolic model of an organism or community that the file does not name. It holds 6 reactions and 10 genes.
The model file names no subsystems; reactions are grouped by the subsystem or pathway that their identifiers have in BiGG, VMH, KEGG or MetaCyc, so a group may be only a fragment of its pathway.

1. Propionyladenylate CoA propionyltransferase (R_rxn00675), EC 6.2.1.1, 6.2.1.17
   CoA + Propinol adenylate => H+ + AMP + Propanoyl-CoA  (cytosol)
   Genes: Aliivibrio_sp._S50_bc45__testmultiplegenomes.RAST.CDS.336

2. propanoyl CoA phosphate propanoyltransferase (R_rxn00670), EC 2.3.1.-, 2.3.1.222, 2.3.1.8
   Phosphate + Propanoyl-CoA <=> CoA + Propanoyl phosphate  (cytosol)
   Genes: Aliivibrio_sp._S50_bc45__testmultiplegenomes.RAST.CDS.1379

3. propanoyl CoA formate C propanoyltransferase (R_rxn04794), EC 2.3.1.-, 2.3.1.54
   CoA + 2-Oxobutanoate <=> Formate + Propanoyl-CoA  (cytosol)
   Genes: Aliivibrio_sp._S50_bc45__testmultiplegenomes.RAST.CDS.2289

4. glycerone phosphate phosphate lyase methylglyoxal forming (R_rxn00748), EC 4.2.3.3
   Dihydroxyacetone phosphate => Phosphate + Methylglyoxal  (cytosol)
   Genes: Aliivibrio_sp._S50_bc45__testmultiplegenomes.RAST.CDS.2321

5. Propane 1 3 diol NAD plus 1 oxidoreductase (R_rxn01710), EC 1.1.1.1, 1.1.1.202
   H+ + NADH + Propanal <=> NAD+ + 1-Propanol  (cytosol)
   Genes: Aliivibrio_sp._S50_bc45__testmultiplegenomes.RAST.CDS.3660 or Aliivibrio_sp._S50_bc45__testmultiplegenomes.RAST.CDS.3663 or Aliivibrio_sp._S50_bc45__testmultiplegenomes.RAST.CDS.1655 or Aliivibrio_sp._S50_bc45__testmultiplegenomes.RAST.CDS.1742 or Aliivibrio_sp._S50_bc45__testmultiplegenomes.RAST.CDS.1469

6. 2S 3R 3 Hydroxybutane 1 2 3 tricarboxylate hydro lyase (R_rxn03061), EC 4.2.1.99
   Methylisocitrate <=> H2O + Cis-2-Methylaconitate  (cytosol)
   Genes: Aliivibrio_sp._S50_bc45__testmultiplegenomes.RAST.CDS.957